Retinol metabolism in Bacteroides ovatus
Subsystem of 28116.7 (emmamglass/PATHGENN), a genome-scale metabolic model of Bacteroides ovatus. It holds 3 reactions and 2 genes.
The model file names no subsystems; reactions are grouped by the subsystem or pathway that their identifiers have in BiGG, VMH, KEGG or MetaCyc, so a group may be only a fragment of its pathway.
Gene identifiers with a prefix, such as bfr:BF1290, appear to be sequence matches in KEGG and can belong to other species.

1. Retinol Dehydrogenase, EC 1.1.1.1, 1.1.1.105
   Retinol + NAD ⇌ Retinal + NADH + H+  (cytosol)
   Genes: bfr:BF1290

2. Retinol: Nadp+ Oxidoreductase, EC 1.1.1.-, 1.1.1.300
   NADP + Retinol ⇌ NADPH + H+ + Retinal  (cytosol)
   Genes: bvu:BVU_1966

3. rxn11894, EC 1.1.1.-
   9-cis-Retinol + NADP ⇌ 9-cis-Retinal + NADPH + H+  (cytosol)
   Genes: bvu:BVU_1966

Genes: bfr:BF1290, bvu:BVU_1966